One subsystem of Pseudomonas_putida_GB-1_SEED_model (yw595/SEED), a genome-scale metabolic model of Pseudomonas putida: 9 reactions and 10 genes.

1. ADPribose ribophosphohydrolase, EC 3.6.1.13
   H2O + ADPribose -> AMP + ribose-5-phosphate  (cytosol)
   Genes: peg.4940

2. ATP:N-ribosylnicotinamide 5'-phosphotransferase, EC 2.7.1.22
   ATP + N-Ribosylnicotinamide <-> ADP + Nicotinamide ribonucleotide  (cytosol)
   Genes: peg.2900

3. L-aspartate oxidase, EC 1.4.3.16
   O2 + L-Aspartate -> H2O2 + H+ + Iminoaspartate  (cytosol)
   Genes: (peg.4353) or (peg.4357)

4. quinolinate synthase, EC 2.5.1.72
   Glycerone-phosphate + Iminoaspartate -> 2 H2O + Phosphate + H+ + Quinolinate  (cytosol)
   Genes: peg.4159

5. Nicotinate-nucleotide:pyrophosphate phosphoribosyltransferase, EC 2.4.2.19
   2 H+ + PRPP + Quinolinate -> CO2 + PPi + Nicotinate ribonucleotide  (cytosol)
   Genes: peg.815

6. ATP:nicotinamide-nucleotide adenylyltransferase, EC 2.7.7.18
   ATP + Nicotinate ribonucleotide <-> PPi + Deamido-NAD  (cytosol)
   Genes: peg.4831

7. Deamino-NAD+:ammonia ligase (AMP-forming), EC 6.3.1.5, 6.3.5.1
   ATP + NH3 + Deamido-NAD -> NAD + PPi + AMP  (cytosol)
   Genes: peg.4893

8. Nicotinate D-ribonucleotide:pyrophosphate phosphoribosyltransferase, EC 2.4.2.11
   PPi + Nicotinate ribonucleotide <-> H+ + PRPP + Niacin  (cytosol)
   Genes: peg.4892

9. ATP:NAD+ 2'-phosphotransferase, EC 2.7.1.23
   ATP + NAD <-> NADP + ADP  (cytosol)
   Genes: peg.1533

Genes: peg.4940, peg.4159, peg.4831, peg.4892, peg.2900, peg.815, peg.4893, peg.4353, peg.4357, peg.1533

Subsystem: NAD and NADP cofactor biosynthesis global